# Sulfur cycle - Denitrificimonas caeni
KEGG pathway dce01320
Organism: Denitrificimonas caeni (Prokaryotes > Bacteria > other Gammaproteobacteria > Denitrificimonas)
Projected from a reference pathway through KEGG orthologs, so not all of it need apply to this organism.
Class: Pathway map

Assimilatory sulfate reduction, sulfate => H2S (module M00176, partly present)
1. Sulfate => Adenylyl sulfate. ATP + Sulfate <=> Diphosphate + Adenylyl sulfate (R00529, EC 2.7.7.4). Catalysed by bifunctional enzyme CysN/CysC: cysN (O6P33_12155); sulfate adenylyltransferase subunit 2: cysD (O6P33_12150).
2. Adenylyl sulfate => 3'-Phosphoadenylyl sulfate. ATP + Adenylyl sulfate <=> ADP + 3'-Phosphoadenylyl sulfate (R00509, EC 2.7.1.25). Catalysed by bifunctional enzyme CysN/CysC: cysN.
3. 3'-Phosphoadenylyl sulfate => Sulfite. Thioredoxin + 3'-Phosphoadenylyl sulfate <=> Thioredoxin disulfide + Sulfite + Adenosine 3',5'-bisphosphate (R02021, EC 1.8.4.8). Catalysed by phosphoadenosine phosphosulfate reductase: O6P33_10305.
4. Sulfite => Hydrogen sulfide. Hydrogen sulfide + 3 NADP+ + 3 H2O <=> Sulfite + 3 NADPH + 3 H+ (R00858, EC 1.8.1.2). Catalysed by sulfite reductase (NADPH) hemoprotein beta-component: O6P33_07190.

Further reactions
Thiosulfate => Tetrathionate. 2 Thiosulfate + 2 Ferricytochrome c <=> Tetrathionate + 2 Ferrocytochrome c (R00029, EC 1.8.2.2). Catalysed by thiosulfate dehydrogenase: O6P33_08520.
Thiosulfate => Sulfate. Thiosulfate + 5 H2O + 8 Ferricytochrome c <=> 2 Sulfate + 8 Ferrocytochrome c + 10 H+ (R10151). Catalysed by sulfur-oxidizing protein SoxY: O6P33_05975.
Hydrogen sulfide => L-Cysteine. O-Acetyl-L-serine + Hydrogen sulfide <=> L-Cysteine + Acetate (R00897, EC 2.5.1.47). Catalysed by cysteine synthase: cysK (O6P33_04885).
Links Tetrathionate and Thiosulfate. Tetrathionate + 2 e- <=> 2 Thiosulfate (R10150). Catalysed by tetrathionate reductase subunit A: O6P33_08935; tetrathionate reductase subunit B: O6P33_08945.

Modules complete in this genome
Cysteine biosynthesis, serine => cysteine (M00021)
